Path2Models BMID000000142201: Galactose metabolism
Organism: Thioflavicoccus mobilis 8321
10 reactions and 7 genes.
The model assigns no subsystems; reactions are grouped by the KEGG pathway of their KEGG reaction, so a group may be only a fragment of its pathway. Arrows are two-way because the pipeline did not curate directions.

- alpha-D-glucose 6-phosphate(2-) ⇌ alpha-D-glucose 1-phosphate(2-) in the intracellular. alpha-D-Glucose 1-phosphate 1,6-phosphomutase (EC 5.4.2.10, 5.4.2.2, 5.4.2.5, 5.4.2.6, 5.4.2.8), encoded by Thimo_0741 or Thimo_3043.
- H(+) + diphosphate(3-) + UDP-D-glucose(2-) ⇌ H(+) + UTP (3-) + alpha-D-glucose 1-phosphate(2-) in the intracellular. UTP:alpha-D-glucose-1-phosphate uridylyltransferase (EC 2.7.7.9), encoded by Thimo_1713.
- 2 H(+) + D-tagatose 1,6-bisphosphate + UDP ⇌ UTP (3-) + D-tagatofuranose 6-phosphate(2-) in the intracellular. UTP:D-Tagatose 6-phosphate 1-phosphotransferase (EC 2.7.1.11), encoded by Thimo_1198.
- H(+) + D-tagatose 1,6-bisphosphate + ADP ⇌ ATP + D-tagatofuranose 6-phosphate(2-) in the intracellular. ATP:D-tagatose-6-phosphate 1-phosphotransferase (EC 2.7.1.11, 2.7.1.144, 2.7.1.145, 2.7.1.56), encoded by Thimo_1198.
- 2 H(+) + D-tagatose 1,6-bisphosphate + CDP ⇌ CTP(3-) + D-tagatofuranose 6-phosphate(2-) in the intracellular. CTP:D-Tagatose 6-phosphate 1-phosphotransferase (EC 2.7.1.11), encoded by Thimo_1198.
- 2 H(+) + D-tagatose 1,6-bisphosphate + IDP ⇌ ITP(3-) + D-tagatofuranose 6-phosphate(2-) in the intracellular. ITP:D-Tagatose 6-phosphate 1-phosphotransferase (EC 2.7.1.11), encoded by Thimo_1198.
- H(+) + alpha-D-glucose 6-phosphate(2-) + ADP ⇌ ATP + alpha-D-glucose in the intracellular. ATP:alpha-D-glucose 6-phosphotransferase (EC 2.7.1.1, 2.7.1.2), encoded by Thimo_0415.
- H2O + alpha-D-glucose 6-phosphate(2-) ⇌ phosphate + alpha-D-glucose in the intracellular. alpha-D-Glucose 6-phosphate phosphohydrolase (EC 3.1.3.9), encoded by Thimo_0415.
- sucrose + H2O ⇌ beta-D-fructofuranose + D-glucopyranose in the intracellular. sucrose glucohydrolase (EC 3.2.1.10, 3.2.1.20, 3.2.1.26, 3.2.1.48), encoded by Thimo_1811.
- UDP-D-glucose(2-) ⇌ UDP-alpha-D-galactose in the intracellular. UDP-glucose 4-epimerase (EC 5.1.3.2), encoded by Thimo_3138.